Ecoli_WT_Glc_fromJson (lasillje/MSC-Thermo): Pentose phosphate pathway
Organism: an organism or community that the file does not name
10 reactions.
The model file names no subsystems; reactions are grouped by the subsystem or pathway that their identifiers have in BiGG, VMH, KEGG or MetaCyc, so a group may be only a fragment of its pathway.

1. Glucose 6-phosphate dehydrogenase, EC 1.1.1.363, 1.1.1.49
   D-Glucose 6-phosphate + NADP+ <-> 6-phospho-D-glucono-1,5-lactone + NADPH + H+  (cytosol)

2. 6-phosphogluconolactonase, EC 3.1.1.31
   6-phospho-D-glucono-1,5-lactone + H2O <-> 6-Phospho-D-gluconate + H+  (cytosol)

3. 6-phosphogluconate dehydratase, EC 4.2.1.12
   6-Phospho-D-gluconate <-> 2-Dehydro-3-deoxy-D-gluconate 6-phosphate + H2O  (cytosol)

4. 2-dehydro-3-deoxy-phosphogluconate aldolase, EC 4.1.2.14, 4.1.2.55
   2-Dehydro-3-deoxy-D-gluconate 6-phosphate <-> Glyceraldehyde 3-phosphate + Pyruvate  (cytosol)

5. Transaldolase, EC 2.2.1.2
   Glyceraldehyde 3-phosphate + Sedoheptulose 7-phosphate <-> D-Erythrose 4-phosphate + D-Fructose 6-phosphate  (cytosol)

6. Transketolase, EC 2.2.1.1
   D-Erythrose 4-phosphate + xu5p-D <-> D-Fructose 6-phosphate + Glyceraldehyde 3-phosphate  (cytosol)

7. Transketolase, EC 2.2.1.1
   Alpha-D-Ribose 5-phosphate + xu5p-D <-> Glyceraldehyde 3-phosphate + Sedoheptulose 7-phosphate  (cytosol)

8. Phosphogluconate dehydrogenase, EC 1.1.1.351, 1.1.1.44
   6-Phospho-D-gluconate + NADP+ + H2O <-> co2tot + NADPH + ru5p-D + H+  (cytosol)

9. Ribulose 5-phosphate 3-epimerase, EC 5.1.3.1
   ru5p-D <-> xu5p-D  (cytosol)

10. Ribose-5-phosphate isomerase, EC 5.3.1.6
   Alpha-D-Ribose 5-phosphate <-> ru5p-D  (cytosol)